Purine metabolism in Adlercreutzia equolifaciens
Subsystem of 446660.0 (lanl/friendlyNets), a genome-scale metabolic model of Adlercreutzia equolifaciens. It holds 54 reactions and 38 genes.
The model file names no subsystems; reactions are grouped by the subsystem or pathway that their identifiers have in BiGG, VMH, KEGG or MetaCyc, so a group may be only a fragment of its pathway.

1. XTP pyrophosphohydrolase, EC 3.6.1.-, 3.6.1.19, 3.6.1.66
   XTP + H2O → XMP + PPi + 2 H+  (cytosol)
   Genes: WP_270357823.1

2. Xanthosine-5'-phosphate:L-glutamine amido-ligase (AMP-forming), EC 6.3.5.2
   H2O + ATP + L-Glutamine + XMP → PPi + AMP + L-Glutamate + 3 H+ + GMP  (cytosol)
   Genes: WP_223899958.1 or WP_114540067.1 or WP_223899958.1

3. Guanosine 5'-monophosphate phosphohydrolase, EC 3.1.3.5
   GMP + H2O → Guanosine + Phosphate  (cytosol)
   Genes: WP_173114114.1 or WP_270355958.1

4. guanosine:phosphate alpha-D-ribosyltransferase, EC 2.4.2.1, 2.4.2.15
   Phosphate + Guanosine ⇌ Guanine + Ribose 1-phosphate  (cytosol)
   Genes: WP_270357461.1

5. GMP:diphosphate 5-phospho-alpha-D-ribosyltransferase, EC 2.4.2.22, 2.4.2.7, 2.4.2.8
   PRPP + Guanine → PPi + H+ + GMP  (cytosol)
   Genes: WP_270356162.1

6. ATP:GMP phosphotransferase, EC 2.7.4.8
   ATP + H+ + GMP ⇌ ADP + GDP  (cytosol)
   Genes: WP_022739953.1

7. Deoxyguanosine:orthophosphate ribosyltransferase, EC 2.4.2.1, 2.4.2.4
   Phosphate + Deoxyguanosine ⇌ Guanine + deoxyribose-1-phosphate  (cytosol)
   Genes: WP_270357461.1

8. Deoxyadenosine:orthophosphate ribosyltransferase, EC 2.4.2.1
   Deoxyadenosine + Phosphate ⇌ deoxyribose-1-phosphate + Adenine  (cytosol)
   Genes: WP_270357461.1

9. Adenine aminohydrolase, EC 3.5.4.2
   Adenine + H2O + H+ → NH3 + HYXN  (cytosol)
   Genes: WP_270356131.1

10. IMP:diphosphate phospho-D-ribosyltransferase, EC 2.4.2.8
   PRPP + HYXN → IMP + PPi + H+  (cytosol)
   Genes: WP_270356162.1

11. IMP:L-aspartate ligase (GDP-forming), EC 6.3.4.4
   GTP + L-Aspartate + IMP → Phosphate + GDP + 2 H+ + Adenylosuccinate  (cytosol)
   Genes: WP_022738060.1

12. N6-(1,2-dicarboxyethyl)AMP AMP-lyase (fumarate-forming), EC 4.3.2.2
   Adenylosuccinate ⇌ Fumarate + AMP  (cytosol)
   Genes: WP_270357000.1 or WP_270357000.1

13. 1-(5'-Phosphoribosyl)-5-amino-4-(N-succinocarboxamide)-imidazole AMP-lyase, EC 4.3.2.2
   SAICAR ⇌ H+ + Fumarate + AICAR  (cytosol)
   Genes: WP_270357000.1

14. 1-(5'-Phosphoribosyl)-5-amino-4-imidazolecarboxamide:pyrophosphate phosphoribosyltransferase, EC 2.4.2.7
   AICAR + PPi + H+ ⇌ 5-Amino-4-imidazolecarboxyamide + PRPP  (cytosol)
   Genes: WP_117283826.1

15. AMP:diphosphate phospho-D-ribosyltransferase, EC 2.4.2.7, 2.4.2.8
   PRPP + Adenine → PPi + AMP + H+  (cytosol)
   Genes: WP_117283826.1

16. 5-phosphoribosylamine:diphosphate phospho-alpha-D-ribosyltransferase (glutamate-amidating), EC 2.4.2.14
   H2O + L-Glutamine + PRPP → 5-Phosphoribosylamine + PPi + L-Glutamate + H+  (cytosol)
   Genes: WP_114549365.1 or WP_270358053.1

17. 5-Phospho-D-ribosylamine:glycine ligase (ADP-forming), EC 6.3.4.13
   ATP + Glycine + 5-Phosphoribosylamine → ADP + Phosphate + H+ + GAR  (cytosol)
   Genes: WP_114549516.1

18. 10-Formyltetrahydrofolate:5'-phosphoribosylglycinamide formyltransferase, EC 2.1.2.2
   10-Formyltetrahydrofolate + GAR ⇌ H+ + Tetrahydrofolate + N-Formyl-GAR  (cytosol)
   Genes: WP_270358055.1

19. 10-Formyltetrahydrofolate:5'-phosphoribosyl-5-amino-4-imidazolecarboxamide formyltransferase, EC 2.1.2.3
   10-Formyltetrahydrofolate + AICAR ⇌ Tetrahydrofolate + FAICAR  (cytosol)
   Genes: WP_270358059.1

20. IMP 1,2-hydrolase (decyclizing), EC 2.1.2.3, 3.5.4.10
   H2O + IMP ⇌ FAICAR  (cytosol)
   Genes: WP_270358057.1

21. 5'-Phosphoribosylformylglycinamide:L-glutamine amido-ligase (ADP-forming), EC 6.3.5.3
   H2O + ATP + L-Glutamine + N-Formyl-GAR → ADP + Phosphate + L-Glutamate + H+ + 5'-Phosphoribosylformylglycinamidine  (cytosol)
   Genes: WP_270357008.1 and WP_270357008.1

22. 2-(Formamido)-N1-(5-phosphoribosyl)acetamidine cyclo-ligase (ADP-forming), EC 6.3.3.1
   5'-Phosphoribosylformylglycinamidine + ATP → AIR + ADP + Phosphate + H+  (cytosol)
   Genes: WP_270358054.1

23. XMP:pyrophosphate phosphoribosyltransferase, EC 2.4.2.22, 2.4.2.8
   PRPP + XAN → PPi + H+ + XMP  (cytosol)
   Genes: WP_022740429.1

24. Xanthosine 5'-phosphate phosphohydrolase, EC 3.1.3.5
   H2O + XMP → Xanthosine + Phosphate  (cytosol)
   Genes: WP_173114114.1 or WP_270355958.1

25. Xanthosine:orthophosphate ribosyltransferase, EC 2.4.2.-, 2.4.2.1
   Phosphate + Xanthosine ⇌ XAN + Ribose 1-phosphate  (cytosol)
   Genes: WP_270357461.1

26. inosine:phosphate alpha-D-ribosyltransferase, EC 2.4.2.1, 2.4.2.15
   Inosine + Phosphate ⇌ Ribose 1-phosphate + HYXN  (cytosol)
   Genes: WP_270357461.1

27. Deoxyinosine:orthophosphate ribosyltransferase, EC 2.4.2.1, 2.4.2.4
   Deoxyinosine + Phosphate ⇌ HYXN + deoxyribose-1-phosphate  (cytosol)
   Genes: WP_270357461.1

28. Adenosine:phosphate alpha-D-ribosyltransferase, EC 2.4.2.1
   Adenosine + Phosphate ⇌ Adenine + Ribose 1-phosphate  (cytosol)
   Genes: WP_270357461.1

29. IMP:NAD+ oxidoreductase, EC 1.1.1.205
   H2O + NAD + IMP ⇌ NADH + H+ + XMP  (cytosol)
   Genes: WP_117284263.1

30. Inosine 5'-monophosphate phosphohydrolase, EC 3.1.3.5, 3.1.3.99
   H2O + IMP → Phosphate + Inosine  (cytosol)
   Genes: WP_173114114.1 or WP_270355958.1

31. guanosine-3',5'-bis(diphosphate) 3'-diphosphohydrolase, EC 3.1.7.2
   Guanosine 3',5'-bis(diphosphate) + H2O → GDP + PPi  (cytosol)
   Genes: WP_022740376.1

32. ATP:AMP phosphotransferase, EC 2.7.4.3
   ATP + AMP + H+ ⇌ 2 ADP  (cytosol)
   Genes: WP_022740320.1

33. 2'-Deoxyguanosine 5'-triphosphate:oxydized-thioredoxin 2'-oxidoreductase, EC 1.17.4.2
   GTP + trdrd → dGTP + H2O + trdox  (cytosol)
   Genes: WP_270356728.1 or WP_114548947.1

34. ATP:dGDP phosphotransferase, EC 2.7.4.6
   ATP + dGDP ⇌ ADP + dGTP  (cytosol)
   Genes: WP_022739733.1

35. 2'-Deoxyguanosine 5'-triphosphate diphosphohydrolase, EC 3.6.1.-, 3.6.1.19
   H2O + dGTP → PPi + 2 H+ + dGMP  (cytosol)
   Genes: WP_270358129.1

36. 2'-Deoxyguanosine 5'-monophosphate phosphohydrolase, EC 3.1.3.5
   dGMP + H2O → Deoxyguanosine + Phosphate  (cytosol)
   Genes: WP_173114114.1 or WP_270355958.1

37. ATP:(d)GMP phosphotransferase, EC 2.7.4.12, 2.7.4.8
   ATP + H+ + dGMP ⇌ dGDP + ADP  (cytosol)
   Genes: WP_022739953.1

38. ATP:GDP phosphotransferase, EC 2.7.4.6
   ATP + GDP ⇌ ADP + GTP  (cytosol)
   Genes: WP_022739733.1

39. 5-carboxyamino-1-(5-phospho-D-ribosyl)imidazole carboxymutase, EC 5.4.99.18
   5-phosphoribosyl-5-carboxyaminoimidazole ⇌ 5'-Phosphoribosyl-4-carboxy-5-aminoimidazole  (cytosol)
   Genes: WP_270356775.1

40. 1-(5-Phosphoribosyl)-5-amino-4-carboxyimidazole:L-aspartate ligase (ADP-forming), EC 6.3.2.6
   5'-Phosphoribosyl-4-carboxy-5-aminoimidazole + ATP + L-Aspartate → SAICAR + ADP + Phosphate + H+  (cytosol)
   Genes: WP_223900942.1

41. ATP:IDP phosphotransferase, EC 2.7.4.6
   IDP + ATP ⇌ ADP + ITP  (cytosol)
   Genes: WP_022739733.1

42. Inosine 5'-triphosphate pyrophosphohydrolase, EC 3.6.1.-, 3.6.1.19, 3.6.1.8
   ITP + H2O → PPi + 2 H+ + IMP  (cytosol)
   Genes: WP_270357823.1

43. ATP:GTP 3'-diphosphotransferase, EC 2.7.6.5
   ATP + GTP → Guanosine 5'-triphosphate,3'-diphosphate + AMP + 2 H+  (cytosol)
   Genes: WP_022740376.1 or WP_270358084.1

44. ATP:dAMP phosphotransferase, EC 2.7.4.11, 2.7.4.3
   dAMP + ATP + H+ ⇌ ADP + dADP  (cytosol)
   Genes: WP_022740320.1

45. ATP:dADP phosphotransferase, EC 2.7.4.6
   ATP + dADP ⇌ ADP + dATP  (cytosol)
   Genes: WP_022739733.1

46. GTP phosphohydrolase (vesicle-releasing), EC 3.6.1.15, 3.6.1.5, 3.6.5.1
   H2O + GTP → Phosphate + GDP + H+  (cytosol)
   Genes: WP_270357015.1

47. 2'-Deoxyadenosine 5'-monophosphate phosphohydrolase, EC 3.1.3.5
   H2O + dAMP → Phosphate + Deoxyadenosine  (cytosol)
   Genes: WP_173114114.1 or WP_270355958.1

48. GTP diphosphohydrolase (diphosphate-forming), EC 3.6.1.19, 3.6.1.8
   H2O + GTP → PPi + 2 H+ + GMP  (cytosol)
   Genes: WP_270358129.1

49. 2'-Deoxyguanosine 5'-diphosphate:oxidized-thioredoxin 2'-oxidoreductase, EC 1.17.4.1
   GDP + trdrd → H2O + dGDP + trdox  (cytosol)
   Genes: WP_114540266.1 or WP_270356151.1 or WP_270356910.1 or WP_270356604.1

50. ATP:carbamate phosphotransferase, EC 2.7.2.2
   ATP + CO2 + NH3 ⇌ ADP + 2 H+ + Carbamoylphosphate  (cytosol)
   Genes: WP_022739236.1 or WP_270356062.1

51. ATP diphosphohydrolase (diphosphate-forming), EC 3.6.1.8
   H2O + ATP → PPi + AMP + 2 H+  (cytosol)
   Genes: WP_270358129.1

52. 2'-Deoxyinosine-5'-triphosphate pyrophosphohydrolase, EC 3.6.1.-, 3.6.1.19
   dITP + H2O → dIMP + PPi + 2 H+  (cytosol)
   Genes: WP_270357823.1

53. 2'-Deoxyadenosine 5'-triphosphate:oxydized-thioredoxin 2'-oxidoreductase, EC 1.17.4.2
   ATP + trdrd → H2O + dATP + trdox  (cytosol)
   Genes: WP_270356728.1 or WP_114548947.1

54. rxn04457
   5-Hydroxy-2-oxo-4-ureido-2,5-dihydro-1H-imidazole-5-carboxylate → (R)-Allantoin + CO2  (cytosol)

Genes: WP_270356162.1, WP_270357461.1, WP_270357000.1, WP_117283826.1, WP_270357823.1, WP_022740376.1, WP_022740320.1, WP_270356131.1, WP_173114114.1, WP_270355958.1, WP_223899958.1, WP_114540067.1, WP_270356728.1, WP_114548947.1, WP_114549365.1, WP_270358053.1, WP_022739733.1, WP_022738060.1, WP_022739953.1, WP_223900942.1, WP_022740429.1, WP_270358057.1, WP_270356775.1, WP_114549516.1, WP_270358084.1, WP_270358054.1, WP_270358059.1, WP_117284263.1, WP_270357015.1, WP_270358129.1, WP_270357008.1, WP_114540266.1, WP_270356151.1, WP_270356910.1, WP_270356604.1, WP_022739236.1, WP_270356062.1, WP_270358055.1